One subsystem of Path2Models BMID000000141020, a genome-scale metabolic model of Clostridium clariflavum (strain DSM 19732 / NBRC 101661 / EBR45): 42 reactions and 61 genes.
The model assigns no subsystems; reactions are grouped by the KEGG pathway of their KEGG reaction, so a group may be only a fragment of its pathway. Arrows are two-way because the pipeline did not curate directions.

1. D-fructose-1,6-bisphosphate D-glyceraldehyde-3-phosphate-lyase (glycerone-phosphate-forming), EC 4.1.2.13
   D-fructofuranose 1,6-bisphosphate(4-) <=> D-glyceraldehyde 3-phosphate + glycerone phosphate  (intracellular)
   Genes: Clocl_3108 or MetaCyc_GI2T_3103_MONOMER

2. D-glyceraldehyde-3-phosphate:NAD+ oxidoreductase (phosphorylating), EC 1.2.1.12, 1.2.1.13, 1.2.1.59
   H(+) + NADH(2-) + 3-phosphonato-D-glyceroyl phosphate(4-) <=> D-glyceraldehyde 3-phosphate + NAD(+) + phosphate  (intracellular)
   Genes: Clocl_1152 or MetaCyc_GI2T_1150_MONOMER

3. D-glyceraldehyde-3-phosphate aldose-ketose-isomerase, EC 5.3.1.1
   glycerone phosphate <=> D-glyceraldehyde 3-phosphate  (intracellular)
   Genes: Clocl_1154 or MetaCyc_GI2T_1152_MONOMER

4. D-glyceraldehyde-3-phosphate:NADP+ oxidoreductase (phosphorylating), EC 1.2.1.13, 1.2.1.59
   H(+) + 3-phosphonato-D-glyceroyl phosphate(4-) + NADPH <=> NADP(+) + D-glyceraldehyde 3-phosphate + phosphate  (intracellular)
   Genes: Clocl_1152 or MetaCyc_GI2T_1150_MONOMER

5. D-glyceraldehyde-3-phosphate:ferredoxin oxidoreductase, EC 1.2.7.5, 1.2.7.6
   2 H(+) + 3-phospho-D-glycerate + 2 reduced ferredoxin <=> 2 oxidized ferredoxin + H2O + D-glyceraldehyde 3-phosphate  (intracellular)

6. pyruvate:ferredoxin 2-oxidoreductase (CoA-acetylating), EC 1.2.7.-, 1.2.7.1
   H(+) + CO(2) + reduced ferredoxin + acetyl-CoA(4-) <=> CoA + oxidized ferredoxin + pyruvate  (intracellular)
   Genes: Clocl_2719 or Clocl_2720 or Clocl_2721 or Clocl_2722 or Clocl_0023 or Clocl_0628 or Clocl_0756 or Clocl_0907 or Clocl_1930 or Clocl_3110 or MetaCyc_GI2T_2715_MONOMER

7. (S)-Lactate:NAD+ oxidoreductase, EC 1.1.1.27
   H(+) + NADH(2-) + pyruvate <=> (S)-lactate + NAD(+)  (intracellular)
   Genes: Clocl_1449 or MetaCyc_GI2T_3318_MONOMER or MetaCyc_GI2T_1446_MONOMER

8. ethanol:NAD+ oxidoreductase, EC 1.1.1.1, 1.1.1.6, 1.1.1.71, 1.1.1.78
   H(+) + NADH(2-) + acetaldehyde <=> ethanol + NAD(+)  (intracellular)
   Genes: Clocl_0117 or MetaCyc_GI2T_117_MONOMER

9. Ethanol:NADP+ oxidoreductase, EC 1.1.1.1, 1.1.1.184, 1.1.1.191, 1.1.1.2, 1.1.1.21, 1.1.1.215, 1.1.1.263, 1.1.1.265, 1.1.1.283, 1.1.1.71, 1.1.1.72, 1.1.1.79, 1.1.1.91
   H(+) + NADPH + acetaldehyde <=> ethanol + NADP(+)  (intracellular)
   Genes: Clocl_0117

10. ethanol:cytochrome c oxidoreductase, EC 1.1.2.8
   2 H(+) + 2 ferrocytochrome c + acetaldehyde <=> 2 ferricytochrome c + ethanol  (intracellular)
   Genes: Clocl_0117

11. ethanol:cytochrome c oxidoreductase, EC 1.1.2.7
   2 H(+) + 2 a reduced cytochrome cL + acetaldehyde <=> ethanol + 2 Cytochrome cL  (intracellular)
   Genes: Clocl_0117

12. enzyme N6-(dihydrolipoyl)lysine:NAD+ oxidoreductase, EC 1.8.1.4
   H(+) + NADH(2-) + Enzyme N6-(lipoyl)lysine <=> dihydrolipoylprotein + NAD(+)  (intracellular)
   Genes: Clocl_1342 or Clocl_1343 or Clocl_1344 or Clocl_1345 or Clocl_2719 or Clocl_2720 or Clocl_2721 or Clocl_2722

13. acetyl-CoA:enzyme N6-(dihydrolipoyl)lysine S-acetyltransferase, EC 2.3.1.12
   dihydrolipoylprotein + acetyl-CoA(4-) <=> CoA + [Dihydrolipoyllysine-residue acetyltransferase] S-acetyldihydrolipoyllysine  (intracellular)
   Genes: Clocl_2719 or Clocl_2720 or Clocl_2721 or Clocl_2722

14. R03270, EC 1.2.4.1
   H(+) + [Dihydrolipoyllysine-residue acetyltransferase] S-acetyldihydrolipoyllysine + Thiamine diphosphate <=> 2-Hydroxyethyl-ThPP + Enzyme N6-(lipoyl)lysine  (intracellular)
   Genes: Clocl_2719 or Clocl_2720 or Clocl_2721 or Clocl_2722

15. pyruvate:thiamin diphosphate acetaldehydetransferase (decarboxylating), EC 1.2.4.1, 2.2.1.6, 4.1.1.1
   H(+) + H(+) + pyruvate + Thiamine diphosphate <=> CO(2) + 2-Hydroxyethyl-ThPP  (intracellular)
   Genes: Clocl_0647 or Clocl_4143 or Clocl_4144 or Clocl_2719 or Clocl_2720 or Clocl_2721 or Clocl_2722

16. GTP:oxaloacetate carboxy-lyase (adding GTP;phosphoenolpyruvate-forming), EC 4.1.1.32
   H(+) + oxaloacetate + GTP <=> CO(2) + GDP(2-) + phosphoenolpyruvate  (intracellular)
   Genes: Clocl_0992 or MetaCyc_GI2T_990_MONOMER

17. ITP:oxaloacetate carboxy-lyase (adding ITP; phosphoenolpyruvate-forming), EC 4.1.1.32, 4.1.1.49
   H(+) + CO(2) + phosphoenolpyruvate + IDP <=> ITP(3-) + oxaloacetate  (intracellular)
   Genes: Clocl_0992

18. ATP:oxaloacetate carboxy-lyase (transphosphorylating;phosphoenolpyruvate-forming), EC 4.1.1.49
   CO(2) + ADP + phosphoenolpyruvate <=> ATP + oxaloacetate  (intracellular)
   Genes: Clocl_0992

19. ATP:pyruvate 2-O-phosphotransferase, EC 2.7.1.40
   pyruvate + ATP <=> H(+) + ADP + phosphoenolpyruvate  (intracellular)
   Genes: Clocl_1090 or Clocl_1843 or MetaCyc_GI2T_1088_MONOMER

20. 2-phospho-D-glycerate hydro-lyase (phosphoenolpyruvate-forming), EC 4.2.1.11
   H2O + phosphoenolpyruvate <=> 2-phospho-D-glycerate  (intracellular)
   Genes: Clocl_1193 or MetaCyc_GI2T_1191_MONOMER

21. 2-Phospho-D-glycerate 2,3-phosphomutase, EC 5.4.2.1, 5.4.2.4
   3-phospho-D-glycerate <=> 2-phospho-D-glycerate  (intracellular)
   Genes: Clocl_1155 or Clocl_1853 or Clocl_1990 or Clocl_2260 or Clocl_2388 or MetaCyc_GI2T_1153_MONOMER

22. Acetaldehyde:NAD+ oxidoreductase, EC 1.17.1.4, 1.2.1.18, 1.2.1.19, 1.2.1.21, 1.2.1.22, 1.2.1.24, 1.2.1.28, 1.2.1.3, 1.2.1.31, 1.2.1.32, 1.2.1.36, 1.2.1.39, 1.2.1.41, 1.2.1.46, 1.2.1.47, 1.2.1.48, 1.2.1.5, 1.2.1.69, 1.2.1.8, 1.5.1.12
   H2O + acetaldehyde + NAD(+) <=> 2 H(+) + NADH(2-) + acetate  (intracellular)
   Genes: MetaCyc_GI2T_3749_MONOMER

23. Acetate:CoA ligase (AMP-forming), EC 6.2.1.1
   diphosphate(3-) + AMP + acetyl-CoA(4-) <=> CoA + acetate + ATP  (intracellular)
   Genes: Clocl_2592

24. Acetate:CoA ligase (ADP-forming), EC 6.2.1.13
   CoA + acetate + ATP <=> acetyl-CoA(4-) + ADP + phosphate  (intracellular)
   Genes: Clocl_2592

25. ATP:D-fructose-6-phosphate 1-phosphotransferase, EC 2.7.1.11
   H(+) + D-fructofuranose 1,6-bisphosphate(4-) + ADP <=> ATP + beta-D-fructofuranose 6-phosphate(2-)  (intracellular)
   Genes: Clocl_1150 or Clocl_2229 or Clocl_3109 or MetaCyc_GI2T_3104_MONOMER or MetaCyc_GI2T_1148_MONOMER or MetaCyc_GI2T_2226_MONOMER

26. alpha-D-Glucose 6-phosphate ketol-isomerase, EC 5.3.1.9
   beta-D-fructofuranose 6-phosphate(2-) <=> alpha-D-glucose 6-phosphate(2-)  (intracellular)
   Genes: Clocl_1322 or MetaCyc_GI2T_1320_MONOMER

27. alpha-D-Glucose 1-phosphate 1,6-phosphomutase, EC 5.4.2.10, 5.4.2.2, 5.4.2.5, 5.4.2.6, 5.4.2.8
   alpha-D-glucose 6-phosphate(2-) <=> alpha-D-glucose 1-phosphate(2-)  (intracellular)
   Genes: Clocl_2234 or MetaCyc_GI2T_2231_MONOMER

28. alpha-D-Glucose 6-phosphate ketol-isomerase, EC 5.1.3.15, 5.3.1.9
   alpha-D-glucose 6-phosphate(2-) <=> beta-D-glucose 6-phosphate(2-)  (intracellular)
   Genes: Clocl_1322

29. D-glucose-6-phosphate aldose-ketose-isomerase, EC 5.3.1.9
   beta-D-fructofuranose 6-phosphate(2-) <=> beta-D-glucose 6-phosphate(2-)  (intracellular)
   Genes: Clocl_1322 or MetaCyc_GI2T_1320_MONOMER

30. ATP:beta-D-glucose 6-phosphotransferase, EC 2.7.1.1, 2.7.1.2
   H(+) + beta-D-glucose 6-phosphate(2-) + ADP <=> beta-D-glucose + ATP  (intracellular)
   Genes: Clocl_3057 or Clocl_3860 or MetaCyc_GI2T_3851_MONOMER

31. Polyphosphate:D-glucose 6-phosphotransferase, EC 2.7.1.63
   beta-D-glucose + an oligophosphate <=> an oligophosphate + beta-D-glucose 6-phosphate(2-)  (intracellular)
   Genes: Clocl_3057 or Clocl_3860

32. Polyphosphate:D-glucose 6-phosphotransferase, EC 2.7.1.63
   an oligophosphate + alpha-D-glucose <=> an oligophosphate + alpha-D-glucose 6-phosphate(2-)  (intracellular)
   Genes: Clocl_3057 or Clocl_3860

33. ATP:alpha-D-glucose 6-phosphotransferase, EC 2.7.1.1, 2.7.1.2
   H(+) + alpha-D-glucose 6-phosphate(2-) + ADP <=> ATP + alpha-D-glucose  (intracellular)
   Genes: Clocl_3057 or Clocl_3860

34. alpha-D-Glucose 6-phosphate phosphohydrolase, EC 3.1.3.9
   H2O + alpha-D-glucose 6-phosphate(2-) <=> phosphate + alpha-D-glucose  (intracellular)
   Genes: Clocl_3057 or Clocl_3860

35. ADP:D-glucose 6-phosphotransferase, EC 2.7.1.147
   H(+) + AMP + alpha-D-glucose 6-phosphate(2-) <=> ADP + alpha-D-glucose  (intracellular)
   Genes: Clocl_3057 or Clocl_3860

36. D-glucose 1-epimerase, EC 5.1.3.3
   beta-D-glucose <=> alpha-D-glucose  (intracellular)

37. ADP:D-glucose 6-phosphotransferase, EC 2.7.1.147
   H(+) + AMP + beta-D-glucose 6-phosphate(2-) <=> beta-D-glucose + ADP  (intracellular)
   Genes: Clocl_3057 or Clocl_3860

38. Salicin 6-phosphate glucohydrolase, EC 3.2.1.86
   H2O + salicin-6-phosphate <=> salicyl alcohol + beta-D-glucose 6-phosphate(2-)  (intracellular)
   Genes: MetaCyc_GI2T_2635_MONOMER or MetaCyc_GI2T_3239_MONOMER

39. Arbutin 6-phosphate glucohydrolase, EC 3.2.1.86
   H2O + arbutin 6-phosphate <=> hydroquinone + beta-D-glucose 6-phosphate(2-)  (intracellular)
   Genes: MetaCyc_GI2T_2635_MONOMER or MetaCyc_GI2T_3239_MONOMER

40. D-Fructose-1,6-bisphosphate 1-phosphohydrolase, EC 3.1.3.11
   H2O + D-fructofuranose 1,6-bisphosphate(4-) <=> beta-D-fructofuranose 6-phosphate(2-) + phosphate  (intracellular)
   Genes: Clocl_1150 or Clocl_2229 or Clocl_3109

41. ADP:D-fructose-6-phosphate 1-phosphotransferase, EC 2.7.1.146
   H(+) + AMP + D-fructofuranose 1,6-bisphosphate(4-) <=> ADP + beta-D-fructofuranose 6-phosphate(2-)  (intracellular)
   Genes: Clocl_1150 or Clocl_2229 or Clocl_3109

42. ATP:3-phospho-D-glycerate 1-phosphotransferase, EC 2.7.2.3
   3-phosphonato-D-glyceroyl phosphate(4-) + ADP <=> 3-phospho-D-glycerate + ATP  (intracellular)
   Genes: Clocl_1153 or MetaCyc_GI2T_1151_MONOMER

Genes: Clocl_3108, MetaCyc_GI2T_3103_MONOMER, Clocl_0117, MetaCyc_GI2T_117_MONOMER, Clocl_1449, MetaCyc_GI2T_3318_MONOMER, MetaCyc_GI2T_1446_MONOMER, Clocl_1090, Clocl_1843, MetaCyc_GI2T_1088_MONOMER, Clocl_1193, MetaCyc_GI2T_1191_MONOMER, Clocl_1155, Clocl_1853, Clocl_1990, Clocl_2260, Clocl_2388, MetaCyc_GI2T_1153_MONOMER, Clocl_1152, MetaCyc_GI2T_1150_MONOMER, Clocl_1154, MetaCyc_GI2T_1152_MONOMER, Clocl_1150, Clocl_2229, Clocl_3109, MetaCyc_GI2T_3104_MONOMER, MetaCyc_GI2T_1148_MONOMER, MetaCyc_GI2T_2226_MONOMER, Clocl_1322, MetaCyc_GI2T_1320_MONOMER, Clocl_2234, MetaCyc_GI2T_2231_MONOMER, Clocl_3057, Clocl_3860, MetaCyc_GI2T_3851_MONOMER, Clocl_1153, MetaCyc_GI2T_1151_MONOMER, Clocl_0992, MetaCyc_GI2T_990_MONOMER, Clocl_2719, Clocl_2720, Clocl_2721, Clocl_2722, Clocl_0023, Clocl_0628, Clocl_0756, Clocl_0907, Clocl_1930, Clocl_3110, MetaCyc_GI2T_2715_MONOMER, Clocl_2592, Clocl_0647, Clocl_4143, Clocl_4144, Clocl_1342, Clocl_1343, Clocl_1344, Clocl_1345, MetaCyc_GI2T_3749_MONOMER, MetaCyc_GI2T_2635_MONOMER, MetaCyc_GI2T_3239_MONOMER

Subsystem: Glycolysis / Gluconeogenesis